Pathway: Galactose metabolism - Rhizobium sp. 11515TR
KEGG pathway rhr00052
Organism: Rhizobium sp. 11515TR (Prokaryotes > Bacteria > Alphaproteobacteria > Rhizobium)
Derived from the reference map by orthology, which does not show that the pathway is active here.
Class: Metabolism > Carbohydrate metabolism

Galactonate degradation, De Ley-Doudoroff pathway, galactonate => glycerate-3P (module M00552, complete in this genome):
Step 1: D-Galactonate => 2-Dehydro-3-deoxy-D-galactonate. D-Galactonate <=> 2-Dehydro-3-deoxy-D-galactonate + H2O (R03033, EC 4.2.1.6). Catalysed by galactonate dehydratase: CKA34_18870, CKA34_28945.
Step 2: 2-Dehydro-3-deoxy-D-galactonate => 2-Dehydro-3-deoxy-6-phospho-D-galactonate. ATP + 2-Dehydro-3-deoxy-D-galactonate <=> ADP + 2-Dehydro-3-deoxy-6-phospho-D-galactonate (R03387, EC 2.7.1.58). Catalysed by 2-dehydro-3-deoxygalactonokinase: CKA34_07210.
Step 3: 2-Dehydro-3-deoxy-6-phospho-D-galactonate => D-Glyceraldehyde 3-phosphate. 2-Dehydro-3-deoxy-6-phospho-D-galactonate <=> Pyruvate + D-Glyceraldehyde 3-phosphate (R01064, EC 4.1.2.21). Catalysed by 2-dehydro-3-deoxyphosphogalactonate aldolase: CKA34_07205.
Step 4: D-Glyceraldehyde 3-phosphate => 3-Phospho-D-glyceroyl phosphate. D-Glyceraldehyde 3-phosphate + Orthophosphate + NAD+ <=> 3-Phospho-D-glyceroyl phosphate + NADH + H+ (R01061, EC 1.2.1.12). Catalysed by glyceraldehyde 3-phosphate dehydrogenase (phosphorylating): gap (CKA34_17640).
Step 5: 3-Phospho-D-glyceroyl phosphate => 3-Phospho-D-glycerate. ATP + 3-Phospho-D-glycerate <=> ADP + 3-Phospho-D-glyceroyl phosphate (R01512, EC 2.7.2.3). Catalysed by phosphoglycerate kinase: pgk (CKA34_17655).

UDP-Galf biosynthesis, UDP-Glc => UDP-Galf (module M01004, complete in this genome):
Step 1: UDP-glucose <=> UDP-alpha-D-galactose (R00291, EC 5.1.3.2). Catalysed by UDP-glucose 4-epimerase: galE (CKA34_01460), galE (CKA34_02565), galE (CKA34_06175).
Step 2: UDP-alpha-D-galactose <=> UDP-alpha-D-galactofuranose (R00505, EC 5.4.99.9). Catalysed by UDP-galactopyranose mutase: glf (CKA34_14075).

Further reactions:
* D-Galactose <=> alpha-D-Galactose (R10619, EC 5.1.3.3). Catalysed by aldose 1-epimerase: CKA34_01145.
* Galactitol => D-Tagatose. Galactitol + NAD+ <=> D-Tagatose + NADH + H+ (R02928, EC 1.1.1.16). Catalysed by galactitol 2-dehydrogenase / sorbitol dehydrogenase: CKA34_32595.
* D-Tagatose <=> D-Tagatose 6-phosphate. ATP + D-Tagatose <=> ADP + D-Tagatose 6-phosphate (R02927, EC 2.7.1.101). Catalysed by tagatose kinase: CKA34_25100, CKA34_32605.
* D-Tagatose 6-phosphate <=> D-Fructose 6-phosphate (R11623, EC 5.1.3.40). Catalysed by D-tagatose 6-phosphate 4-epimerase: CKA34_32610, CKA34_32900.
* D-Galactose => D-Galactono-1,4-lactone. D-Galactose + NAD+ <=> D-Galactono-1,4-lactone + NADH + H+ (R01094, EC 1.1.1.48). Catalysed by D-galactose 1-dehydrogenase: CKA34_09320; galactose dehydrogenase: CKA34_07215.
* D-Galactose => D-Galactono-1,4-lactone. D-Galactose + NADP+ <=> D-Galactono-1,4-lactone + NADPH + H+ (R01097, EC 1.1.1.120, 1.1.1.48). Catalysed by D-galactose 1-dehydrogenase: CKA34_09320; galactose dehydrogenase: CKA34_07215.
* Lactose => alpha-D-Glucose + D-Galactose. Lactose + H2O <=> alpha-D-Glucose + D-Galactose (R01678, EC 3.2.1.23). Catalysed by beta-galactosidase: CKA34_23770.
* alpha-D-Glucose <=> alpha-D-Glucose 6-phosphate. ATP + alpha-D-Glucose <=> ADP + alpha-D-Glucose 6-phosphate (R01786, EC 2.7.1.2). Catalysed by glucokinase: CKA34_04085; glucokinase: CKA34_26325.
* Galactan => D-Galactose. Galactan + H2O <=> D-Galactose + Galactan (R01105, EC 3.2.1.23). Catalysed by beta-galactosidase: CKA34_23770; beta-galactosidase: CKA34_29325.
* alpha-D-Galactosyl-(1->3)-1D-myo-inositol <=> D-Galactose + myo-Inositol. alpha-D-Galactosyl-(1->3)-1D-myo-inositol + H2O <=> myo-Inositol + D-Galactose (R01194, EC 3.2.1.22). Catalysed by alpha-galactosidase: CKA34_23780, CKA34_23805, CKA34_32865.
* Raffinose => Sucrose. Raffinose + H2O <=> D-Galactose + Sucrose (R01103, EC 3.2.1.22). Catalysed by alpha-galactosidase: CKA34_23780, CKA34_23805, CKA34_32865.
* Sucrose => D-Glucose + D-Fructose. Sucrose + H2O <=> D-Fructose + D-Glucose (R00801, EC 3.2.1.20). Catalysed by alpha-glucosidase: CKA34_06575, CKA34_15935.
* Melibiose => D-Galactose + D-Glucose. Melibiose + H2O <=> D-Galactose + D-Glucose (R01101, EC 3.2.1.22). Catalysed by alpha-galactosidase: CKA34_23780, CKA34_23805, CKA34_32865.
* Stachyose => D-Galactose + Raffinose. Stachyose + H2O <=> Raffinose + D-Galactose (R03634, EC 3.2.1.22). Catalysed by alpha-galactosidase: CKA34_23780, CKA34_23805, CKA34_32865.
* D-Gal alpha 1->6D-Gal alpha 1->6D-Glucose => Melibiose + D-Galactose. D-Gal alpha 1->6D-Gal alpha 1->6D-Glucose + H2O <=> D-Galactose + Melibiose (R05549, EC 3.2.1.22). Catalysed by alpha-galactosidase: CKA34_23780, CKA34_23805, CKA34_32865.
* D-Glucose 1-phosphate <=> UDP-glucose. UTP + D-Glucose 1-phosphate <=> Diphosphate + UDP-glucose (R00289, EC 2.7.7.9). Catalysed by UTP--glucose-1-phosphate uridylyltransferase: galU (CKA34_17975), galU (CKA34_23670).
* D-Glucose 1-phosphate <=> alpha-D-Glucose 6-phosphate (R00959, EC 5.4.2.2). Catalysed by phosphoglucomutase: CKA34_18140.
* 3-beta-D-Galactosyl-sn-glycerol <=> Glycerol + D-Galactose. 3-beta-D-Galactosyl-sn-glycerol + H2O <=> D-Galactose + Glycerol (R01104, EC 3.2.1.22). Catalysed by alpha-galactosidase: CKA34_23780, CKA34_23805, CKA34_32865.
* Epimelibiose <=> D-Mannose + D-Galactose. Epimelibiose + H2O <=> D-Mannose + D-Galactose (R01329, EC 3.2.1.22). Catalysed by alpha-galactosidase: CKA34_23780, CKA34_23805, CKA34_32865.
* Melibiitol <=> D-Sorbitol + D-Galactose. Melibiitol + H2O <=> D-Sorbitol + D-Galactose (R02926, EC 3.2.1.22). Catalysed by alpha-galactosidase: CKA34_23780, CKA34_23805, CKA34_32865.

Modules complete in this genome:
* Galactonate degradation, De Ley-Doudoroff pathway, galactonate => glycerate-3P (M00552)
* UDP-Galf biosynthesis, UDP-Glc => UDP-Galf (M01004)
